SRR9275007.asm1 (Gibbons-Lab/2021_microbiome_course_data): Alanine and Aspartate Metabolism
Organism: an organism or community that the file does not name
7 reactions and 12 genes.
The model file names no subsystems; reactions are grouped by the subsystem or pathway that their identifiers have in BiGG, VMH, KEGG or MetaCyc, so a group may be only a fragment of its pathway.

- L-Alanine <-> D-Alanine in the cytosol. Alanine racemase (EC 5.1.1.1), encoded by k141_23_78 or k141_46_5.
- 2-Oxoglutarate + L-Alanine <-> L-Glutamate + Pyruvate in the cytosol. L-alanine transaminase (EC 2.6.1.2), encoded by k141_11_40 or k141_37_84 or k141_51_42 or k141_8_20.
- 2-Oxoglutarate + L-Aspartate <-> L-Glutamate + Oxaloacetate in the cytosol. Aspartate transaminase (EC 2.6.1.1), encoded by k141_11_40 or k141_21_34 or k141_29_15 or k141_51_42 or k141_8_20.
- L-Asparagine + H2O -> L-Aspartate + Ammonium in the cytosol. L-asparaginase (EC 3.5.1.1, 3.5.1.38, 3.5.5.4), encoded by k141_46_13 or k141_47_106.
- L-Aspartate + ATP + L-Glutamine + H2O -> AMP + L-Asparagine + L-Glutamate + H+ + Diphosphate in the cytosol. Asparagine synthase (glutamine-hydrolysing) (EC 6.3.5.4), encoded by k141_47_106.
- L-Aspartate + H2O + O2 -> Hydrogen peroxide + Ammonium + Oxaloacetate in the cytosol. L-aspartate oxidase (EC 1.4.3.16, 1.4.3.2), encoded by k141_53_127.
- L-Aspartate -> Fumarate + Ammonium in the cytosol. L-aspartase (EC 4.3.1.1), encoded by k141_67_12.

Genes: k141_23_78, k141_46_5, k141_11_40, k141_37_84, k141_51_42, k141_8_20, k141_46_13, k141_47_106, k141_53_127, k141_67_12, k141_21_34, k141_29_15